Biosynthesis of amino acids - Xanthomonas euroxanthea
KEGG pathway xeu01230
Organism: Xanthomonas euroxanthea (Prokaryotes > Bacteria > other Gammaproteobacteria > Xanthomonas)
The steps and any description are KEGG's general ones. This genome's genes are matched to them by orthology.
Only part of this genome's gene assignments is listed here.
Class: Pathway map

This map presents a modular architecture of the biosynthesis pathways of twenty amino acids, which may be viewed as consisting of the core part and its extensions. The core part is the KEGG module for conversion of three-carbon compounds from glyceraldehyde-3P to pyruvate, together with the pathways around serine and glycine. This KEGG module is the most conserved one in the KEGG MODULE database and is found in almost all the completely sequenced genomes. The extensions are the pathways containing the reaction modules RM001, RM033, RM032, and RM002 for biosynthesis of branched-chain amino acids (left) and basic amino acids (bottom), and the pathways for biosynthesis of histidine and aromatic amino acids (top right). It is interesting to note that the so-called essential amino acids that cannot be synthesized in human and other organisms generally appear in these extensions. Furthermore, the bottom extension of basic amino acids appears to be most divergent containing multiple pathways for lysine biosynthesis and multiple gene sets for arginine biosynthesis.

## Valine/isoleucine biosynthesis, pyruvate => valine / 2-oxobutanoate => isoleucine (module M00019, complete in this genome)
Step 1: Pyruvate => (S)-2-Acetolactate. (S)-2-Acetolactate + CO2 <=> 2 Pyruvate (R00226, EC 2.2.1.6). Catalysed by acetolactate synthase I/II/III large subunit: XSP_003291; acetolactate synthase II small subunit: XSP_003292.
Step 2: (S)-2-Acetolactate <=> 3-Hydroxy-3-methyl-2-oxobutanoic acid (R05071, EC 1.1.1.86). Catalysed by ketol-acid reductoisomerase: ilvC (XSP_003290).
Step 3: 3-Hydroxy-3-methyl-2-oxobutanoic acid => (R)-2,3-Dihydroxy-3-methylbutanoate. (R)-2,3-Dihydroxy-3-methylbutanoate + NADP+ <=> 3-Hydroxy-3-methyl-2-oxobutanoic acid + NADPH + H+ (R04440, EC 1.1.1.86). Catalysed by ketol-acid reductoisomerase: ilvC.
Alternative to steps 2-3: (S)-2-Acetolactate => (R)-2,3-Dihydroxy-3-methylbutanoate. (R)-2,3-Dihydroxy-3-methylbutanoate + NADP+ <=> (S)-2-Acetolactate + NADPH + H+ (R04439, EC 1.1.1.86). Catalysed by ketol-acid reductoisomerase: ilvC.
Step 4: (R)-2,3-Dihydroxy-3-methylbutanoate => 3-Methyl-2-oxobutanoic acid. (R)-2,3-Dihydroxy-3-methylbutanoate <=> 3-Methyl-2-oxobutanoic acid + H2O (R04441, EC 4.2.1.9). Catalysed by dihydroxy-acid dehydratase: ilvD (XSP_000354).
Step 5: 3-Methyl-2-oxobutanoic acid <=> L-Valine. L-Valine + 2-Oxoglutarate <=> 3-Methyl-2-oxobutanoic acid + L-Glutamate (R01214, EC 2.6.1.42). Catalysed by branched-chain amino acid aminotransferase: XSP_000913.
Step 6: New starting compound: 2-Oxobutanoate => (S)-2-Aceto-2-hydroxybutanoate. Pyruvate + 2-Oxobutanoate <=> (S)-2-Aceto-2-hydroxybutanoate + CO2 (R08648, EC 2.2.1.6). Catalysed by acetolactate synthase I/II/III large subunit: XSP_003291; acetolactate synthase II small subunit: XSP_003292.
Step 7: (S)-2-Aceto-2-hydroxybutanoate <=> (R)-3-Hydroxy-3-methyl-2-oxopentanoate (R05069, EC 1.1.1.86). Catalysed by ketol-acid reductoisomerase: ilvC.
Step 8: (R)-3-Hydroxy-3-methyl-2-oxopentanoate => (R)-2,3-Dihydroxy-3-methylpentanoate. (R)-2,3-Dihydroxy-3-methylpentanoate + NADP+ <=> (R)-3-Hydroxy-3-methyl-2-oxopentanoate + NADPH + H+ (R05068, EC 1.1.1.86). Catalysed by ketol-acid reductoisomerase: ilvC.
Step 9: (R)-2,3-Dihydroxy-3-methylpentanoate => (S)-3-Methyl-2-oxopentanoic acid. (R)-2,3-Dihydroxy-3-methylpentanoate <=> (S)-3-Methyl-2-oxopentanoic acid + H2O (R05070, EC 4.2.1.9). Catalysed by dihydroxy-acid dehydratase: ilvD.
Step 10: (S)-3-Methyl-2-oxopentanoic acid <=> L-Isoleucine. L-Isoleucine + 2-Oxoglutarate <=> (S)-3-Methyl-2-oxopentanoic acid + L-Glutamate (R02199, EC 2.6.1.42). Catalysed by branched-chain amino acid aminotransferase: XSP_000913.

## Lysine biosynthesis, succinyl-DAP pathway, aspartate => lysine (module M00016, complete in this genome)
Step 1: L-Aspartate => 4-Phospho-L-aspartate. ATP + L-Aspartate <=> ADP + 4-Phospho-L-aspartate (R00480, EC 2.7.2.4). Catalysed by bifunctional aspartokinase / homoserine dehydrogenase 1: thrA (XSP_001922); bifunctional diaminopimelate decarboxylase / aspartate kinase: XSP_002831.
Step 2: 4-Phospho-L-aspartate => L-Aspartate 4-semialdehyde. L-Aspartate 4-semialdehyde + Orthophosphate + NADP+ <=> 4-Phospho-L-aspartate + NADPH + H+ (R02291, EC 1.2.1.11). Catalysed by aspartate-semialdehyde dehydrogenase: XSP_002658.
Step 3: L-Aspartate 4-semialdehyde => (2S,4S)-4-Hydroxy-2,3,4,5-tetrahydrodipicolinate. L-Aspartate 4-semialdehyde + Pyruvate <=> (2S,4S)-4-Hydroxy-2,3,4,5-tetrahydrodipicolinate + H2O (R10147, EC 4.3.3.7). Catalysed by 4-hydroxy-tetrahydrodipicolinate synthase: XSP_001859.
Step 4: (2S,4S)-4-Hydroxy-2,3,4,5-tetrahydrodipicolinate => 2,3,4,5-Tetrahydrodipicolinate. 2,3,4,5-Tetrahydrodipicolinate + NAD+ + H2O <=> (2S,4S)-4-Hydroxy-2,3,4,5-tetrahydrodipicolinate + NADH + H+ (R04198, EC 1.17.1.8). Catalysed by 4-hydroxy-tetrahydrodipicolinate reductase: XSP_001961. Alternatively: 2,3,4,5-Tetrahydrodipicolinate + NADP+ + H2O <=> (2S,4S)-4-Hydroxy-2,3,4,5-tetrahydrodipicolinate + NADPH + H+ (R04199, EC 1.17.1.8). Catalysed by 4-hydroxy-tetrahydrodipicolinate reductase: XSP_001961.
Step 5: 2,3,4,5-Tetrahydrodipicolinate => N-Succinyl-2-L-amino-6-oxoheptanedioate. Succinyl-CoA + 2,3,4,5-Tetrahydrodipicolinate + H2O <=> CoA + N-Succinyl-2-L-amino-6-oxoheptanedioate (R04365, EC 2.3.1.117). Catalysed by 2,3,4,5-tetrahydropyridine-2,6-dicarboxylate N-succinyltransferase: dapD (XSP_001464).
Step 6: N-Succinyl-2-L-amino-6-oxoheptanedioate => N-Succinyl-LL-2,6-diaminoheptanedioate. N-Succinyl-LL-2,6-diaminoheptanedioate + 2-Oxoglutarate <=> N-Succinyl-2-L-amino-6-oxoheptanedioate + L-Glutamate (R04475, EC 2.6.1.17). Catalysed by acetylornithine/N-succinyldiaminopimelate aminotransferase: XSP_003265.
Step 7: N-Succinyl-LL-2,6-diaminoheptanedioate => LL-2,6-Diaminoheptanedioate. N-Succinyl-LL-2,6-diaminoheptanedioate + H2O <=> Succinate + LL-2,6-Diaminoheptanedioate (R02734, EC 3.5.1.18). Catalysed by succinyl-diaminopimelate desuccinylase: dapE (XSP_001467).
Step 8: LL-2,6-Diaminoheptanedioate => meso-2,6-Diaminoheptanedioate. Reaction R02735.
Step 9: meso-2,6-Diaminoheptanedioate => L-Lysine. meso-2,6-Diaminoheptanedioate <=> L-Lysine + CO2 (R00451, EC 4.1.1.20). Catalysed by diaminopimelate decarboxylase: XSP_003079; bifunctional diaminopimelate decarboxylase / aspartate kinase: XSP_002831.

## Histidine biosynthesis, PRPP => histidine (module M00026, complete in this genome)
Step 1: 5-Phospho-alpha-D-ribose 1-diphosphate => 1-(5-Phospho-D-ribosyl)-ATP. 1-(5-Phospho-D-ribosyl)-ATP + Diphosphate <=> ATP + 5-Phospho-alpha-D-ribose 1-diphosphate (R01071, EC 2.4.2.17). Catalysed by ATP phosphoribosyltransferase: XSP_001930.
Step 2: 1-(5-Phospho-D-ribosyl)-ATP => Phosphoribosyl-AMP. 1-(5-Phospho-D-ribosyl)-ATP + H2O <=> Phosphoribosyl-AMP + Diphosphate (R04035, EC 3.6.1.31). Catalysed by phosphoribosyl-AMP cyclohydrolase / phosphoribosyl-ATP pyrophosphohydrolase: XSP_001937.
Step 3: Phosphoribosyl-AMP => 5-(5-Phospho-D-ribosylaminoformimino)-1-(5-phosphoribosyl)-imidazole-4-carboxamide. Phosphoribosyl-AMP + H2O <=> 5-(5-Phospho-D-ribosylaminoformimino)-1-(5-phosphoribosyl)-imidazole-4-carboxamide (R04037, EC 3.5.4.19). Catalysed by phosphoribosyl-AMP cyclohydrolase / phosphoribosyl-ATP pyrophosphohydrolase: XSP_001937.
Step 4: 5-(5-Phospho-D-ribosylaminoformimino)-1-(5-phosphoribosyl)-imidazole-4-carboxamide <=> N-(5'-Phospho-D-1'-ribulosylformimino)-5-amino-1-(5''-phospho-D-ribosyl)-4-imidazolecarboxamide (R04640, EC 5.3.1.16). Catalysed by phosphoribosylformimino-5-aminoimidazole carboxamide ribotide isomerase: hisA (XSP_001935).
Step 5: N-(5'-Phospho-D-1'-ribulosylformimino)-5-amino-1-(5''-phospho-D-ribosyl)-4-imidazolecarboxamide => D-erythro-1-(Imidazol-4-yl)glycerol 3-phosphate. N-(5'-Phospho-D-1'-ribulosylformimino)-5-amino-1-(5''-phospho-D-ribosyl)-4-imidazolecarboxamide + L-Glutamine <=> D-erythro-1-(Imidazol-4-yl)glycerol 3-phosphate + 1-(5'-Phosphoribosyl)-5-amino-4-imidazolecarboxamide + L-Glutamate (R04558, EC 4.3.2.10). Catalysed by imidazole glycerol-phosphate synthase subunit HisF: hisF (XSP_001936); imidazole glycerol-phosphate synthase subunit HisH: hisH (XSP_001934).
Step 6: D-erythro-1-(Imidazol-4-yl)glycerol 3-phosphate => 3-(Imidazol-4-yl)-2-oxopropyl phosphate. D-erythro-1-(Imidazol-4-yl)glycerol 3-phosphate <=> 3-(Imidazol-4-yl)-2-oxopropyl phosphate + H2O (R03457, EC 4.2.1.19). Catalysed by imidazoleglycerol-phosphate dehydratase / histidinol-phosphatase: hisB (XSP_001933).
Step 7: 3-(Imidazol-4-yl)-2-oxopropyl phosphate => L-Histidinol phosphate. L-Histidinol phosphate + 2-Oxoglutarate <=> 3-(Imidazol-4-yl)-2-oxopropyl phosphate + L-Glutamate (R03243, EC 2.6.1.9). Catalysed by histidinol-phosphate aminotransferase: XSP_001686, XSP_001932, XSP_003259.
Step 8: L-Histidinol phosphate => L-Histidinol. L-Histidinol phosphate + H2O <=> L-Histidinol + Orthophosphate (R03013, EC 3.1.3.15). Catalysed by imidazoleglycerol-phosphate dehydratase / histidinol-phosphatase: hisB.
Step 9: L-Histidinol => L-Histidinal. L-Histidinol + NAD+ <=> L-Histidinal + NADH + H+ (R03012, EC 1.1.1.23). Catalysed by histidinol dehydrogenase: hisD (XSP_001931).
Step 10: L-Histidinal => L-Histidine. L-Histidinal + H2O + NAD+ <=> L-Histidine + NADH + H+ (R01163, EC 1.1.1.23). Catalysed by histidinol dehydrogenase: hisD.

## Arginine biosynthesis, glutamate => acetylcitrulline => arginine (module M00845, complete in this genome)
Step 1: L-Glutamate => N-Acetyl-L-glutamate. Acetyl-CoA + L-Glutamate <=> CoA + N-Acetyl-L-glutamate (R00259, EC 2.3.1.1). Catalysed by bifunctional N-acetylglutamate synthase/kinase: XSP_002364.
Step 2: N-Acetyl-L-glutamate => N-Acetyl-L-glutamate 5-phosphate. ATP + N-Acetyl-L-glutamate <=> ADP + N-Acetyl-L-glutamate 5-phosphate (R02649, EC 2.7.2.8). Catalysed by bifunctional N-acetylglutamate synthase/kinase: XSP_002364.
Step 3: N-Acetyl-L-glutamate 5-phosphate => N-Acetyl-L-glutamate 5-semialdehyde. N-Acetyl-L-glutamate 5-semialdehyde + Orthophosphate + NADP+ <=> N-Acetyl-L-glutamate 5-phosphate + NADPH + H+ (R03443, EC 1.2.1.38). Catalysed by N-acetyl-gamma-glutamyl-phosphate reductase: XSP_002362.
Step 4: N-Acetyl-L-glutamate 5-semialdehyde => N-Acetylornithine. N-Acetylornithine + 2-Oxoglutarate <=> N-Acetyl-L-glutamate 5-semialdehyde + L-Glutamate (R02283, EC 2.6.1.11). Catalysed by acetylornithine/N-succinyldiaminopimelate aminotransferase: XSP_003265.
Step 5: N-Acetylornithine + Carbamoyl phosphate => N-Acetyl-L-citrulline. Carbamoyl phosphate + N-Acetylornithine <=> Orthophosphate + N-Acetyl-L-citrulline (R07245, EC 2.1.3.9). Catalysed by N-acetylornithine carbamoyltransferase: XSP_002367.
Step 6: N-Acetyl-L-citrulline => L-Citrulline. N-Acetyl-L-citrulline + H2O <=> Acetate + L-Citrulline (R09107, EC 3.5.1.16). Catalysed by acetylornithine deacetylase: XSP_002365.
Step 7: L-Citrulline + L-Aspartate => N-(L-Arginino)succinate. ATP + L-Citrulline + L-Aspartate <=> AMP + Diphosphate + N-(L-Arginino)succinate (R01954, EC 6.3.4.5). Catalysed by argininosuccinate synthase: XSP_002366.
Step 8: N-(L-Arginino)succinate => L-Arginine + Fumarate. N-(L-Arginino)succinate <=> Fumarate + L-Arginine (R01086, EC 4.3.2.1). Catalysed by argininosuccinate lyase: XSP_002361.

## Shikimate pathway, phosphoenolpyruvate + erythrose-4P => chorismate (module M00022, complete in this genome)
Step 1: Phosphoenolpyruvate + D-Erythrose 4-phosphate => 2-Dehydro-3-deoxy-D-arabino-heptonate 7-phosphate. Phosphoenolpyruvate + D-Erythrose 4-phosphate + H2O <=> 2-Dehydro-3-deoxy-D-arabino-heptonate 7-phosphate + Orthophosphate (R01826, EC 2.5.1.54). Catalysed by 3-deoxy-7-phosphoheptulonate synthase: XSP_000983.
Step 2: 2-Dehydro-3-deoxy-D-arabino-heptonate 7-phosphate => 3-Dehydroquinate. Reaction R03083.
Step 3: 3-Dehydroquinate => 3-Dehydroshikimate. 3-Dehydroquinate <=> 3-Dehydroshikimate + H2O (R03084, EC 4.2.1.10). Catalysed by 3-dehydroquinate dehydratase I: XSP_003950; 3-dehydroquinate dehydratase II: aroQ (XSP_000527).
Step 4: 3-Dehydroshikimate => Shikimate. Shikimate + NADP+ <=> 3-Dehydroshikimate + NADPH + H+ (R02413, EC 1.1.1.25). Catalysed by shikimate dehydrogenase: aroE (XSP_003803).
Step 5: Shikimate => Shikimate 3-phosphate. Reaction R02412.
Step 6: Shikimate 3-phosphate => 5-O-(1-Carboxyvinyl)-3-phosphoshikimate. Phosphoenolpyruvate + Shikimate 3-phosphate <=> Orthophosphate + 5-O-(1-Carboxyvinyl)-3-phosphoshikimate (R03460, EC 2.5.1.19). Catalysed by 3-phosphoshikimate 1-carboxyvinyltransferase: aroA (XSP_001709).
Step 7: 5-O-(1-Carboxyvinyl)-3-phosphoshikimate => Chorismate. 5-O-(1-Carboxyvinyl)-3-phosphoshikimate <=> Chorismate + Orthophosphate (R01714, EC 4.2.3.5). Catalysed by chorismate synthase: aroC (XSP_002660).

## Tryptophan biosynthesis, chorismate => tryptophan (module M00023, complete in this genome)
Step 1: Chorismate => Anthranilate. Chorismate + Ammonia <=> Anthranilate + Pyruvate + H2O (R00985, EC 4.1.3.27). Catalysed by anthranilate synthase component II: XSP_000482. Alternatively: Chorismate + L-Glutamine <=> Anthranilate + Pyruvate + L-Glutamate (R00986, EC 4.1.3.27). Catalysed by anthranilate synthase component II: XSP_000482.
Step 2: Anthranilate => N-(5-Phospho-D-ribosyl)anthranilate. N-(5-Phospho-D-ribosyl)anthranilate + Diphosphate <=> Anthranilate + 5-Phospho-alpha-D-ribose 1-diphosphate (R01073, EC 2.4.2.18). Catalysed by anthranilate phosphoribosyltransferase: trpD (XSP_000484).
Step 3: N-(5-Phospho-D-ribosyl)anthranilate => 1-(2-Carboxyphenylamino)-1-deoxy-D-ribulose 5-phosphate. Reaction R03509.
Step 4: 1-(2-Carboxyphenylamino)-1-deoxy-D-ribulose 5-phosphate => Indoleglycerol phosphate. 1-(2-Carboxyphenylamino)-1-deoxy-D-ribulose 5-phosphate <=> Indoleglycerol phosphate + CO2 + H2O (R03508, EC 4.1.1.48). Catalysed by indole-3-glycerol phosphate synthase: trpC (XSP_000485).
Step 5: Indoleglycerol phosphate => L-Tryptophan. L-Serine + Indoleglycerol phosphate <=> L-Tryptophan + D-Glyceraldehyde 3-phosphate + H2O (R02722, EC 4.2.1.20). Catalysed by tryptophan synthase beta chain: trpB (XSP_002652).

## Glycolysis, core module involving three-carbon compounds (module M00002, complete in this genome)
Step 1: Glycerone phosphate <=> D-Glyceraldehyde 3-phosphate. D-Glyceraldehyde 3-phosphate <=> Glycerone phosphate (R01015, EC 5.3.1.1). Catalysed by triosephosphate isomerase (TIM): XSP_002641.
Step 2: D-Glyceraldehyde 3-phosphate <=> 3-Phospho-D-glyceroyl phosphate. D-Glyceraldehyde 3-phosphate + Orthophosphate + NAD+ <=> 3-Phospho-D-glyceroyl phosphate + NADH + H+ (R01061, EC 1.2.1.12). Catalysed by glyceraldehyde 3-phosphate dehydrogenase (phosphorylating): gap (XSP_003180).
Step 3: 3-Phospho-D-glyceroyl phosphate <=> 3-Phospho-D-glycerate. Reaction R01512.
Step 4: 3-Phospho-D-glycerate <=> 2-Phospho-D-glycerate. 2-Phospho-D-glycerate <=> 3-Phospho-D-glycerate (R01518, EC 5.4.2.11). Catalysed by 2,3-bisphosphoglycerate-dependent phosphoglycerate mutase: gpmA (XSP_002806).
Step 5: 2-Phospho-D-glycerate <=> Phosphoenolpyruvate. 2-Phospho-D-glycerate <=> Phosphoenolpyruvate + H2O (R00658, EC 4.2.1.11). Catalysed by enolase 1/2/3: eno (XSP_001818).
Step 6: Phosphoenolpyruvate => Pyruvate. ATP + Pyruvate <=> ADP + Phosphoenolpyruvate (R00200, EC 2.7.1.40). Catalysed by pyruvate kinase: pyk (XSP_003174).

## Pentose phosphate pathway, non-oxidative phase, fructose-6P => ribose-5P (module M00007, complete in this genome)
Step 1: D-Fructose 6-phosphate + D-Glyceraldehyde 3-phosphate <=> D-Erythrose 4-phosphate + D-Xylulose 5-phosphate (R01067, EC 2.2.1.1). Catalysed by transketolase: tkt (XSP_003201).
Step 2: D-Erythrose 4-phosphate + D-Fructose 6-phosphate <=> Sedoheptulose 7-phosphate + D-Glyceraldehyde 3-phosphate. Sedoheptulose 7-phosphate + D-Glyceraldehyde 3-phosphate <=> D-Erythrose 4-phosphate + D-Fructose 6-phosphate (R08575, EC 2.2.1.2). Catalysed by transaldolase: tal (XSP_000889).
Step 3: Sedoheptulose 7-phosphate + D-Glyceraldehyde 3-phosphate <=> D-Ribose 5-phosphate + D-Xylulose 5-phosphate (R01641, EC 2.2.1.1). Catalysed by transketolase: tkt.
Step 4: D-Xylulose 5-phosphate <=> D-Ribulose 5-phosphate. D-Ribulose 5-phosphate <=> D-Xylulose 5-phosphate (R01529, EC 5.1.3.1). Catalysed by ribulose-phosphate 3-epimerase: XSP_000459.
Step 5: D-Ribulose 5-phosphate <=> D-Ribose 5-phosphate. D-Ribose 5-phosphate <=> D-Ribulose 5-phosphate (R01056, EC 5.3.1.6). Catalysed by ribose 5-phosphate isomerase A: rpiA (XSP_003249); ribose 5-phosphate isomerase B: XSP_000171.

## Citrate cycle, first carbon oxidation, oxaloacetate => 2-oxoglutarate (module M00010, complete in this genome)
Step 1: Oxaloacetate + Acetyl-CoA => Citrate. Citrate + CoA <=> Acetyl-CoA + H2O + Oxaloacetate (R00351, EC 2.3.3.1, 2.3.3.5). Catalysed by citrate synthase: XSP_003217; 2-methylcitrate synthase: prpC (XSP_001149).
Step 2: Citrate => Isocitrate. Citrate <=> cis-Aconitate + H2O (R01325, EC 4.2.1.3). Catalysed by aconitate hydratase: acnA (XSP_001978); aconitate hydratase 2 / 2-methylisocitrate dehydratase: acnB (XSP_001981). Then: Isocitrate <=> cis-Aconitate + H2O (R01900, EC 4.2.1.3). Catalysed by aconitate hydratase: acnA; aconitate hydratase 2 / 2-methylisocitrate dehydratase: acnB. Alternatively: Citrate <=> Isocitrate (R01324, EC 4.2.1.3). Catalysed by aconitate hydratase: acnA; aconitate hydratase 2 / 2-methylisocitrate dehydratase: acnB.
Step 3: Isocitrate => 2-Oxoglutarate. Isocitrate + NADP+ <=> Oxalosuccinate + NADPH + H+ (R01899, EC 1.1.1.42). Catalysed by isocitrate dehydrogenase: XSP_003644. Then: Oxalosuccinate <=> 2-Oxoglutarate + CO2 (R00268, EC 1.1.1.42). Catalysed by isocitrate dehydrogenase: XSP_003644. Alternatively: Isocitrate + NADP+ <=> 2-Oxoglutarate + CO2 + NADPH + H+ (R00267, EC 1.1.1.42). Catalysed by isocitrate dehydrogenase: XSP_003644. Alternatively: Isocitrate + NAD+ <=> 2-Oxoglutarate + CO2 + NADH + H+ (R00709, EC 1.1.1.41). Catalysed by isocitrate dehydrogenase (NAD+): XSP_001028.

## Phenylalanine biosynthesis, chorismate => phenylpyruvate => phenylalanine (module M00024, complete in this genome)
Step 1: Chorismate <=> Prephenate (R01715, EC 5.4.99.5). Catalysed by chorismate mutase / prephenate dehydratase: pheA (XSP_001708).
Step 2: Prephenate => Phenylpyruvate. Prephenate <=> Phenylpyruvate + H2O + CO2 (R01373, EC 4.2.1.51). Catalysed by chorismate mutase / prephenate dehydratase: pheA.
Step 3: Phenylpyruvate => L-Phenylalanine. L-Phenylalanine + 2-Oxoglutarate <=> Phenylpyruvate + L-Glutamate (R00694, EC 2.6.1.57, 2.6.1.9). Catalysed by histidinol-phosphate aminotransferase: XSP_001686, XSP_001932, XSP_003259; aromatic-amino-acid transaminase: XSP_000104.

## Proline biosynthesis, glutamate => proline (module M00015, complete in this genome)
Step 1: L-Glutamate => L-Glutamyl 5-phosphate. ATP + L-Glutamate <=> ADP + L-Glutamyl 5-phosphate (R00239, EC 2.7.2.11). Catalysed by glutamate 5-kinase: proB (XSP_002358).
Step 2: L-Glutamyl 5-phosphate => L-Glutamate 5-semialdehyde. L-Glutamate 5-semialdehyde + Orthophosphate + NADP+ <=> L-Glutamyl 5-phosphate + NADPH + H+ (R03313, EC 1.2.1.41). Catalysed by glutamate-5-semialdehyde dehydrogenase: XSP_002357.
Step 3: L-Glutamate 5-semialdehyde => (S)-1-Pyrroline-5-carboxylate. L-Glutamate 5-semialdehyde <=> (S)-1-Pyrroline-5-carboxylate + H2O (R03314). Non-enzymatic.
Step 4: (S)-1-Pyrroline-5-carboxylate => L-Proline. Reaction R01251.

## Methionine biosynthesis, aspartate => homoserine => methionine (module M00017, partly present)
Step 1: L-Aspartate => 4-Phospho-L-aspartate. Reaction R00480 (thrA, XSP_002831), as in step 1 of module M00016.
Step 2: 4-Phospho-L-aspartate => L-Aspartate 4-semialdehyde. Reaction R02291 (XSP_002658), as in step 2 of module M00016.
Step 3: L-Aspartate 4-semialdehyde => L-Homoserine. L-Homoserine + NAD+ <=> L-Aspartate 4-semialdehyde + NADH + H+ (R01773, EC 1.1.1.3). Catalysed by bifunctional aspartokinase / homoserine dehydrogenase 1: thrA. Alternatively: L-Homoserine + NADP+ <=> L-Aspartate 4-semialdehyde + NADPH + H+ (R01775, EC 1.1.1.3). Catalysed by bifunctional aspartokinase / homoserine dehydrogenase 1: thrA.
Step 4: L-Homoserine => O-Succinyl-L-homoserine. Succinyl-CoA + L-Homoserine <=> CoA + O-Succinyl-L-homoserine (R01777, EC 2.3.1.46). Catalysed by homoserine O-acetyltransferase/O-succinyltransferase: XSP_002344.
Step 5: O-Succinyl-L-homoserine => L-Cystathionine. O-Succinyl-L-homoserine + L-Cysteine <=> L-Cystathionine + Succinate (R03260, EC 2.5.1.48). Catalysed by cystathionine gamma-synthase: XSP_002955.
Step 6: From the product of step 3: L-Homoserine => O-Phospho-L-homoserine. Reaction R01771.
Step 7: O-Phospho-L-homoserine => L-Cystathionine. Reaction R13363.
Step 8: L-Cystathionine => L-Homocysteine. Reaction R01286.
Step 9: L-Homocysteine => L-Methionine. 5-Methyltetrahydrofolate + L-Homocysteine <=> Tetrahydrofolate + L-Methionine (R00946, EC 2.1.1.13). Catalysed by 5-methyltetrahydrofolate--homocysteine methyltransferase: metH (XSP_001626), XSP_001627. Alternatively: 5-Methyltetrahydropteroyltri-L-glutamate + L-Homocysteine <=> Tetrahydropteroyltri-L-glutamate + L-Methionine (R04405, EC 2.1.1.14). Catalysed by 5-methyltetrahydropteroyltriglutamate--homocysteine methyltransferase: XSP_000337.

## Isoleucine biosynthesis, pyruvate => 2-oxobutanoate (module M00535, partly present)
Step 1: Pyruvate => (R)-2-Methylmalate. Reaction R07399.
Step 2: (R)-2-Methylmalate => 2-Methylmaleate. (R)-2-Methylmalate <=> 2-Methylmaleate + H2O (R03896, EC 4.2.1.35). Catalysed by 3-isopropylmalate/(R)-2-methylmalate dehydratase large subunit: leuC (XSP_003297); 3-isopropylmalate/(R)-2-methylmalate dehydratase small subunit: leuD (XSP_003296).
Step 3: 2-Methylmaleate => D-erythro-3-Methylmalate. 2-Methylmaleate + H2O <=> D-erythro-3-Methylmalate (R03898, EC 4.2.1.35). Catalysed by 3-isopropylmalate/(R)-2-methylmalate dehydratase large subunit: leuC; 3-isopropylmalate/(R)-2-methylmalate dehydratase small subunit: leuD.
Step 4: D-erythro-3-Methylmalate => 2-Oxobutanoate. 2-Oxobutanoate + CO2 + NADH + H+ <=> D-erythro-3-Methylmalate + NAD+ (R00994, EC 1.1.1.85). Catalysed by 3-isopropylmalate dehydrogenase: leuB (XSP_003295).

## Serine biosynthesis, glycerate-3P => serine (module M00020, partly present)
Step 1: 3-Phospho-D-glycerate <=> 3-Phosphonooxypyruvate. 3-Phospho-D-glycerate + NAD+ <=> 3-Phosphonooxypyruvate + NADH + H+ (R01513, EC 1.1.1.95). Catalysed by D-3-phosphoglycerate dehydrogenase / 2-oxoglutarate reductase: XSP_000021, serA (XSP_001946).
Step 2: 3-Phosphonooxypyruvate <=> O-Phospho-L-serine. O-Phospho-L-serine + 2-Oxoglutarate <=> 3-Phosphonooxypyruvate + L-Glutamate (R04173, EC 2.6.1.52). Catalysed by phosphoserine aminotransferase: serC (XSP_001707).
Step 3: O-Phospho-L-serine => L-Serine. Reaction R00582.

## Further reactions
L-Threonine => 2-Oxobutanoate. L-Threonine <=> 2-Oxobutanoate + Ammonia (R00996, EC 4.3.1.19). Catalysed by threonine dehydratase: XSP_000389, XSP_003293.
L-Cystathionine => L-Cysteine. L-Cystathionine + H2O <=> L-Cysteine + Ammonia + 2-Oxobutanoate (R01001, EC 4.4.1.1). Catalysed by cystathionine gamma-lyase: XSP_003424.
N-Acetylornithine => L-Ornithine. N-Acetylornithine + H2O <=> Acetate + L-Ornithine (R00669, EC 3.5.1.16). Catalysed by acetylornithine deacetylase: XSP_002365.
L-Arginine => L-Ornithine + Urea. L-Arginine + H2O <=> L-Ornithine + Urea (R00551, EC 3.5.3.1). Catalysed by arginase: rocF (XSP_003778).
O-Phospho-L-homoserine => L-Threonine. O-Phospho-L-homoserine + H2O <=> L-Threonine + Orthophosphate (R01466, EC 4.2.3.1). Catalysed by threonine synthase: thrC (XSP_001925).
D-Fructose 6-phosphate <=> D-Fructose 1,6-bisphosphate. ATP + D-Fructose 6-phosphate <=> ADP + D-Fructose 1,6-bisphosphate (R00756, EC 2.7.1.11). Catalysed by ATP-dependent phosphofructokinase / diphosphate-dependent phosphofructokinase: XSP_003276.
D-Fructose 1,6-bisphosphate <=> D-Glyceraldehyde 3-phosphate. D-Fructose 1,6-bisphosphate <=> Glycerone phosphate + D-Glyceraldehyde 3-phosphate (R01068, EC 4.1.2.13). Catalysed by fructose-bisphosphate aldolase, class I: XSP_003173.
3-(4-Hydroxyphenyl)pyruvate => L-Tyrosine. L-Tyrosine + 2-Oxoglutarate <=> 3-(4-Hydroxyphenyl)pyruvate + L-Glutamate (R00734, EC 2.6.1.57, 2.6.1.9). Catalysed by histidinol-phosphate aminotransferase: XSP_001686, XSP_001932, XSP_003259; aromatic-amino-acid transaminase: XSP_000104.
Prephenate => L-Arogenate. Oxaloacetate + L-Arogenate <=> L-Aspartate + Prephenate (R01731, EC 2.6.1.57). Catalysed by aromatic-amino-acid transaminase: XSP_000104.
L-Arogenate => L-Phenylalanine. L-Arogenate <=> L-Phenylalanine + H2O + CO2 (R00691, EC 4.2.1.51). Catalysed by chorismate mutase / prephenate dehydratase: pheA.
D-Ribose 5-phosphate => 5-Phospho-alpha-D-ribose 1-diphosphate. ATP + D-Ribose 5-phosphate <=> AMP + 5-Phospho-alpha-D-ribose 1-diphosphate (R01049, EC 2.7.6.1). Catalysed by ribose-phosphate pyrophosphokinase: XSP_000934.
3-Methyl-2-oxobutanoic acid => alpha-Isopropylmalate. alpha-Isopropylmalate + CoA <=> Acetyl-CoA + 3-Methyl-2-oxobutanoic acid + H2O (R01213, EC 2.3.3.13). Catalysed by 2-isopropylmalate synthase: XSP_003294.
alpha-Isopropylmalate => (2R,3S)-3-Isopropylmalate. (2R,3S)-3-Isopropylmalate <=> alpha-Isopropylmalate (R10170, EC 4.2.1.33). Catalysed by 3-isopropylmalate/(R)-2-methylmalate dehydratase large subunit: leuC; 3-isopropylmalate/(R)-2-methylmalate dehydratase small subunit: leuD.
(2R,3S)-3-Isopropylmalate => 4-Methyl-2-oxopentanoate. (2R,3S)-3-Isopropylmalate + NAD+ <=> 4-Methyl-2-oxopentanoate + CO2 + NADH + H+ (R10052, EC 1.1.1.85). Catalysed by 3-isopropylmalate dehydrogenase: leuB.
L-Aspartate => L-Asparagine. ATP + L-Aspartate + L-Glutamine + H2O <=> AMP + Diphosphate + L-Asparagine + L-Glutamate (R00578, EC 6.3.5.4). Catalysed by asparagine synthase (glutamine-hydrolysing): XSP_000596, asnB (XSP_001469), asnB (XSP_001512).
L-Glutamate => L-Glutamine. ATP + L-Glutamate + Ammonia <=> ADP + Orthophosphate + L-Glutamine (R00253, EC 6.3.1.2). Catalysed by glutamine synthetase: glnA (XSP_000205), XSP_002462, XSP_002464.
L-Glutamine => L-Glutamate. 2 L-Glutamate + NADP+ <=> L-Glutamine + 2-Oxoglutarate + NADPH + H+ (R00114, EC 1.4.1.13). Catalysed by glutamate synthase (NADPH) large chain: gltB (XSP_000033).
Glycine <=> L-Serine. 5,10-Methylenetetrahydrofolate + Glycine + H2O <=> Tetrahydrofolate + L-Serine (R00945, EC 2.1.2.1). Catalysed by glycine hydroxymethyltransferase: XSP_003356.
L-Serine => Pyruvate. L-Serine <=> Pyruvate + Ammonia (R00220, EC 4.3.1.19). Catalysed by threonine dehydratase: XSP_000389, XSP_003293.
2-Oxoglutarate <=> L-Glutamate. L-Alanine + 2-Oxoglutarate <=> Pyruvate + L-Glutamate (R00258, EC 2.6.1.2). Catalysed by alanine-synthesizing transaminase: XSP_003331.
L-Phenylalanine => L-Tyrosine. Tetrahydrobiopterin + L-Phenylalanine + Oxygen <=> Dihydrobiopterin + L-Tyrosine + H2O (R01795, EC 1.14.16.1). Catalysed by phenylalanine-4-hydroxylase: XSP_000176.
L-Histidinol => L-Histidine. L-Histidinol + 2 NAD+ + H2O <=> L-Histidine + 2 NADH + 2 H+ (R01158, EC 1.1.1.23). Catalysed by histidinol dehydrogenase: hisD.
L-Leucine <=> 4-Methyl-2-oxopentanoate. L-Leucine + 2-Oxoglutarate <=> 4-Methyl-2-oxopentanoate + L-Glutamate (R01090, EC 2.6.1.42). Catalysed by branched-chain amino acid aminotransferase: XSP_000913.

## Modules complete in this genome
Valine/isoleucine biosynthesis, pyruvate => valine / 2-oxobutanoate => isoleucine (M00019)
Shikimate pathway, phosphoenolpyruvate + erythrose-4P => chorismate (M00022)
Tryptophan biosynthesis, chorismate => tryptophan (M00023)
Phenylalanine biosynthesis, chorismate => phenylpyruvate => phenylalanine (M00024)
Tyrosine biosynthesis, chorismate => HPP => tyrosine (M00025)
Histidine biosynthesis, PRPP => histidine (M00026)
Ornithine biosynthesis, glutamate => ornithine (M00028)
Citrate cycle, first carbon oxidation, oxaloacetate => 2-oxoglutarate (M00010)
Glycolysis, core module involving three-carbon compounds (M00002)
PRPP biosynthesis, ribose-5P => PRPP (M00005)
Pentose phosphate pathway, non-oxidative phase, fructose-6P => ribose-5P (M00007)
Proline biosynthesis, glutamate => proline (M00015)
Lysine biosynthesis, succinyl-DAP pathway, aspartate => lysine (M00016)
Isoleucine biosynthesis, threonine => 2-oxobutanoate => isoleucine (M00570)
Leucine biosynthesis, 2-oxoisovalerate => 2-oxoisocaproate (M00432)
Arginine biosynthesis, glutamate => acetylcitrulline => arginine (M00845)
